One subsystem of AGORA 1.03 Clostridium sticklandii DSM 519, a genome-scale metabolic model of Clostridium sticklandii DSM 519: 8 reactions and 6 genes.

reaction | equation | compartment | EC | gene rule | PMID
N-acetylglutamate synthase | Acetyl-CoA + L-glutamate(1-) => N-acetyl-L-glutamate(2-) + CoA + H+ | cytosol | 2.3.1.1 | 499177.3.peg.135 | -
Acetylornithine deacetylase, reversible | N(2)-acetyl-L-ornithine + H2O <=> acetate + Ornithine | cytosol | - | g.1828.peg.709 | -
ornithine carbamoyltransferase | Carbamoyl phosphate + Ornithine <=> L-citrulline + H+ + phosphate | cytosol | 2.1.3.3 | g.1828.peg.2108 | -
Ornithine Decarboxylase | H+ + Ornithine => CO2 + Putrescine | cytosol | 4.1.1.17 | g.1828.peg.1207 | -
Spermidine Synthase | S-Adenosylmethioninamine + Putrescine => 5-Methylthioadenosine + H+ + Spermidine | cytosol | 2.5.1.16 | g.1828.peg.1853 | -
N-acetyl-g-glutamyl-phosphate reductase | 2-acetamido-5-oxopentanoate + NADP+ + phosphate <=> N-acetyl-L-gamma-glutamyl phosphate(3-) + H+ + NADPH | cytosol | 1.2.1.38 | 499177.3.peg.136 | -
Arginase | L-argininium(1+) + H2O => Ornithine + Urea | cytosol | 3.5.3.1 | - | -
L-Glutamate 5-Semialdehyde Dehydratase (Spontaneous) | L-Glutamate 5-semialdehyde => 1-Pyrroline-5-carboxylate + H2O + H+ | cytosol | - | unknown gene | -

Genes: 499177.3.peg.135, g.1828.peg.709, 499177.3.peg.136, g.1828.peg.2108, g.1828.peg.1207, g.1828.peg.1853

Subsystem: Urea cycle